One subsystem of model_red (coltonlloyd/OptAux), a genome-scale metabolic model of Escherichia coli str. K-12 substr. MG1655: 9 reactions and 16 genes.

1. ATP maintenance requirement, EC 3.6.1.15, 3.6.1.3, 3.6.1.5
   H2O + ATP => Phosphate + H+ + ADP  (cytosol)

2. Carbamate kinase, EC 2.7.2.2
   ATP + CO2 + Ammonium <=> Carbamoyl phosphate + 2 H+ + ADP  (cytosol)
   Genes: ybcF or yahI or yqeA

3. Flavodoxin reductase (NADPH)
   2 Flavodoxin semi oxidized + NADPH => 2 Flavodoxin reduced + H+ + NADP+  (cytosol)
   Genes: (fldA and fpr) or (fldB and fpr)

4. Glutaredoxin reductase, EC 1.8.4.2
   Glutaredoxin (oxidized) + 2 Reduced glutathione => Glutaredoxin (reduced) + Oxidized glutathione  (cytosol)
   Genes: grxB or grxC or grxD or grxA

5. Glutathione peridoxase, EC 1.11.1.9
   Hydrogen peroxide + 2 Reduced glutathione => 2 H2O + Oxidized glutathione  (cytosol)
   Genes: btuE

6. HCO3 equilibration reaction, EC 4.2.1.1
   H2O + CO2 <=> Bicarbonate + H+  (cytosol)
   Genes: can or cynT

7. Oxamate transcarbamoylase, EC 2.1.3.5
   Phosphate + Oxalureate => Oxamate + Carbamoyl phosphate  (cytosol)

8. Hydrogen peroxide reductase (thioredoxin), EC 1.11.1.15, 1.11.1.16
   Hydrogen peroxide + Reduced thioredoxin => 2 H2O + Oxidized thioredoxin  (cytosol)
   Genes: (bcp and trxA) or (bcp and trxC) or btuE

9. Uricase, EC 1.7.3.3
   O2 + 2 H2O + Urate => Hydrogen peroxide + CO2 + Allantoin  (cytosol)

Genes: ybcF, yahI, yqeA, fldA, fpr, fldB, grxB, grxC, grxD, grxA, btuE, can, cynT, bcp, trxA, trxC

Subsystem: Unassigned